Amino sugar and nucleotide sugar metabolism in Streptococcus urinalis
Subsystem of 149016.0 (lanl/friendlyNets), a genome-scale metabolic model of Streptococcus urinalis. It holds 12 reactions and 12 genes.
The model file names no subsystems; reactions are grouped by the subsystem or pathway that their identifiers have in BiGG, VMH, KEGG or MetaCyc, so a group may be only a fragment of its pathway.

1. N-Acetylneuraminate pyruvate-lyase (N-acetyl-D-mannosamine-forming) (rxn01322_c0), EC 2.7.1.59, 4.1.3.3, 4.2.1.66
   Neu5Ac ⇌ N-Acetyl-D-mannosamine + Pyruvate  (cytosol)
   Genes: VEF31091.1

2. ATP:N-acyl-D-mannosamine 6-phosphotransferase (rxn01951_c0), EC 2.7.1.60
   ATP + N-Acetyl-D-mannosamine → N-Acetylmannosamine 6-phosphate + ADP + H+  (cytosol)
   Genes: VEF31094.1

3. N-Acetyl-D-glucosamine 6-phosphate 2-epimerase (rxn01506_c0), EC 5.1.3.9
   N-Acetyl-D-glucosamine 6-phosphate ⇌ N-Acetylmannosamine 6-phosphate  (cytosol)
   Genes: VEF31104.1 or VEF31089.1 or VEF31090.1

4. N-Acetyl-D-glucosamine-6-phosphate amidohydrolase (rxn01484_c0), EC 3.5.1.25
   N-Acetyl-D-glucosamine 6-phosphate + H2O ⇌ Acetate + D-Glucosamine phosphate  (cytosol)
   Genes: VEF31340.1

5. D-glucosamine-6-phosphate aminohydrolase (ketol isomerizing) (rxn00552_c0), EC 3.5.99.6
   H2O + D-Glucosamine phosphate → NH3 + D-fructose-6-phosphate  (cytosol)
   Genes: VEF31525.1

6. D-Glucosamine 1-phosphate 1,6-phosphomutase (rxn01485_c0), EC 5.4.2.10
   D-Glucosamine1-phosphate ⇌ D-Glucosamine phosphate  (cytosol)
   Genes: VEF32233.1

7. UDP-N-acetylmuramate:NADP+ oxidoreductase (rxn02285_c0), EC 1.1.1.158, 1.3.1.98
   NADP + UDP-MurNAc ⇌ UDP-N-acetylglucosamine enolpyruvate + NADPH + H+  (cytosol)
   Genes: VEF31920.1

8. Acetyl-CoA:D-glucosamine-1-phosphate N-acetyltransferase (rxn03638_c0), EC 2.3.1.157
   D-Glucosamine1-phosphate + Acetyl-CoA → N-Acetyl-D-glucosamine1-phosphate + CoA + H+  (cytosol)
   Genes: VEF32547.1 and VEF32547.1

9. UTP:N-acetyl-alpha-D-glucosamine-1-phosphate uridylyltransferase (rxn00293_c0), EC 2.7.7.23
   UTP + N-Acetyl-D-glucosamine1-phosphate → PPi + UDP-N-acetylglucosamine  (cytosol)
   Genes: VEF32547.1 and VEF32547.1

10. Phosphoenolpyruvate:UDP-N-acetyl-D-glucosamine 1-carboxyvinyl-transferase (rxn00461_c0), EC 2.5.1.7
   UDP-N-acetylglucosamine + Phosphoenolpyruvate → Phosphate + UDP-N-acetylglucosamine enolpyruvate  (cytosol)
   Genes: VEF31556.1 or VEF31794.1

11. UDP-N-acetyl-D-glucosamine 4-epimerase (rxn00295_c0), EC 5.1.3.2, 5.1.3.7
   UDP-N-acetylglucosamine → UDP-N-acetyl-D-galactosamine  (cytosol)

12. UDP-N-acetyl-D-glucosamine 2-epimerase (rxn00297_c0), EC 5.1.3.14
   UDP-N-acetylglucosamine → UDP-N-acetyl-D-mannosamine  (cytosol)

Genes: VEF31091.1, VEF31340.1, VEF31094.1, VEF31525.1, VEF31104.1, VEF31089.1, VEF31090.1, VEF31920.1, VEF31556.1, VEF31794.1, VEF32547.1, VEF32233.1